The Consensus Genome-Scale Metabolic Model of Yeast (hongzhonglu/digital_cell_course): Citrate cycle (TCA cycle)
Organism: Saccharomyces cerevisiae S288C
12 reactions and 22 genes.

1. fumarase, cytoplasmic (r_0452), EC 4.2.1.2
   fumarate + H2O <-> (S)-malate  (cytoplasm)
   Genes: FUM1 [YPL262W]
   Evidence: PMID 11585823, 20231875
   KEGG R01082; MetaNetX MNXR99705

2. malate dehydrogenase, cytoplasmic (r_0714), EC 1.1.1.37
   (S)-malate + NAD <-> H+ + NADH + oxaloacetate  (cytoplasm)
   Genes: MDH2 [YOL126C]
   Evidence: PMID 11914276
   KEGG R00342; MetaNetX MNXR101439

3. isocitrate dehydrogenase (NAD+) (r_0658), EC 1.1.1.41
   isocitrate + NAD -> 2-oxoglutarate + CO2 + NADH  (mitochondrion)
   Genes: IDH1 [YNL037C] and IDH2 [YOR136W]
   Evidence: PMID 1644826
   KEGG R00709; MetaNetX MNXR100782

4. oxoglutarate dehydrogenase (lipoamide) (r_0832), EC 1.2.4.2, 1.8.1.4, 2.3.1.61
   2-oxoglutarate + H+ + lipoamide -> CO2 + S(8)-succinyldihydrolipoamide  (mitochondrion)
   Genes: (KGD2 [YDR148C] and LPD1 [YFL018C] and KGD1 [YIL125W] and KGD4 [YFR049W]) or (KGD2 [YDR148C] and LPD1 [YFL018C] and KGD1 [YIL125W])
   Evidence: PMID 10224250
   KEGG R01700; MetaNetX MNXR95657

5. oxoglutarate dehydrogenase (dihydrolipoamide S-succinyltransferase) (r_0831), EC 1.2.4.2, 1.8.1.4, 2.3.1.61
   CoA + S(8)-succinyldihydrolipoamide -> dihydrolipoamide + succinyl-CoA  (mitochondrion)
   Genes: (KGD2 [YDR148C] and LPD1 [YFL018C] and KGD1 [YIL125W] and KGD4 [YFR049W]) or (KGD2 [YDR148C] and LPD1 [YFL018C] and KGD1 [YIL125W])
   Evidence: PMID 2178788
   KEGG R02570; MetaNetX MNXR95656

6. succinate-CoA ligase (ADP-forming) (r_1022), EC 6.2.1.5
   ADP + phosphate + succinyl-CoA -> ATP + CoA + succinate  (mitochondrion)
   Genes: LSC2 [YGR244C] and LSC1 [YOR142W]
   Evidence: PMID 9874242
   KEGG R00405; MetaNetX MNXR104635

7. fumarate reductase (r_0454), EC 1.3.1.6
   FADH2 + fumarate <-> FAD + H+ + succinate  (mitochondrion)
   Genes: FRD1 [YEL047C]
   Evidence: PMID 22672422, 8946166, 9587404
   KEGG R00408; MetaNetX MNXR99636
   Note: model.S(606,350) curated (PR #222)

8. succinate dehydrogenase (ubiquinone-6) (r_1021), EC 1.3.5.1
   succinate + ubiquinone-6 <-> fumarate + ubiquinol-6  (mitochondrion)
   Genes: (SDH4 [YDR178W] and SDH9 [YJL045W] and SDH3 [YKL141W] and SDH2 [YLL041C]) or (SDH4 [YDR178W] and SDH3 [YKL141W] and SDH1 [YKL148C] and SDH2 [YLL041C]) or (SHH4 [YLR164W] and SDH9 [YJL045W] and SDH3 [YKL141W] and SDH2 [YLL041C])
   Evidence: PMID 9929002
   MetaNetX MNXR104627

9. malate dehydrogenase (r_0713), EC 1.1.1.37
   (S)-malate + NAD <-> H+ + NADH + oxaloacetate  (mitochondrion)
   Genes: MDH1 [YKL085W]
   Evidence: PMID 9175438
   KEGG R00342; MetaNetX MNXR101439

10. citrate synthase (r_0300), EC 2.3.3.1
   acetyl-CoA + H2O + oxaloacetate -> citrate + CoA + H+  (mitochondrion)
   Genes: CIT1 [YNR001C] or CIT3 [YPR001W]
   Evidence: PMID 9140965
   KEGG R00351; MetaNetX MNXR96920

11. malate dehydrogenase, peroxisomal (r_0715), EC 1.1.1.37
   (S)-malate + NAD <-> H+ + NADH + oxaloacetate  (peroxisome)
   Genes: MDH3 [YDL078C]
   Evidence: PMID 9175438
   KEGG R00342; MetaNetX MNXR101439

12. isocitrate dehydrogenase (r_2131), EC 1.1.1.42
   isocitrate + NADP(+) -> 2-oxoglutarate + CO2 + NADPH  (mitochondrion)
   Genes: IDP1 [YDL066W]
   Evidence: PMID 1989987, 8099357
   KEGG R00267; MetaNetX MNXR100781